GCA_000024945.1 (dienerlab/2026_strain_course): L-asparagine biosynthesis III (tRNA-dependent)
Organism: an organism or community that the file does not name
7 reactions and 6 genes.

1. L-Glutamine amidohydrolase (rxn00189_c0), EC 3.5.1.38, 3.5.1.1
   H2O + L-Glutamine → NH3 + L-Glutamate  (cytosol)
   Genes: CP001820_1_134

2. D-Glutamine amidohydrolase (rxn01153_c0), EC 3.5.1.38, 3.5.1.1
   H2O + D-Glutamine → NH3 + D-Glutamate  (cytosol)
   Genes: CP001820_1_134

3. L-Asparagine amidohydrolase (rxn00342_c0), EC 3.5.1.1
   H2O + L-Asparagine → NH3 + L-Aspartate  (cytosol)
   Genes: CP001820_1_134

4. L-Aspartate ammonia-lyase (rxn00347_c0), EC 4.3.1.1
   L-Aspartate → NH3 + Fumarate  (cytosol)
   Genes: CP001820_1_134 or CP001820_1_1506 or CP001820_1_1659

5. L-Aspartate:tRNAAsn ligase (AMP-forming) (rxn06433_c0), EC 6.1.1.23
   ATP + L-Aspartate + tRNA(Asn) → PPi + H+ + AMP + Asp-tRNA(Asn)  (cytosol)
   Genes: CP001820_1_1208

6. asparaginyl-tRNA synthase (glutamine-hydrolysing) (rxn90115_c0), EC 6.3.5.6
   2 H2O + ATP + L-Glutamine + Asp-tRNA(Asn) → Phosphate + 2 H+ + ADP + L-Glutamate + L-Asparagine + tRNA(Asn)  (cytosol)
   Genes: CP001820_1_997 and CP001820_1_998

7. L-Aspartate:tRNA(Asp) ligase (AMP-forming) (rxn06936_c0), EC 6.1.1.23
   ATP + L-Aspartate + tRNA(Asp) ⇌ PPi + H+ + AMP + L-Aspartyl-tRNA(Asp)  (cytosol)
   Genes: CP001820_1_1208